Pathway: Teichoic acid biosynthesis - Actinobacillus pleuropneumoniae AP76 (serotype 7)
KEGG pathway apa00552
Organism: Actinobacillus pleuropneumoniae AP76 (serotype 7) (Prokaryotes > Bacteria > other Gammaproteobacteria > Actinobacillus)
Genes are placed on KEGG's reference pathway by orthology. The organism may not use every step.
Class: Metabolism > Glycan biosynthesis and metabolism

Teichoic acids (TAs) are a class of cell surface glycopolymers found in the cell wall of Gram-positive bacteria. They are anionic polymers consisting of glycerol phosphate (GroP) or ribitol phosphate (RboP) repeat units linked by phosphodiester bonds. There are two types of teichoic acids: wall teichoic acid (WTA), which is attached to peptidoglycan by a disaccharide linkage unit, and lipoteichoic acid (LTA), which is attached to the plasma membrane by the Glc-DAG anchor. The repat units of both WTA and LTA may further be modified by glycosyl residues and/or D-alanine esters, generating structural variations.

Reactions:
* UDP-N-acetyl-D-glucosamine + di-trans,poly-cis-Undecaprenyl phosphate => N-Acetyl-alpha-D-glucosaminyl-diphospho-ditrans,octacis-undecaprenol. UDP-N-acetyl-D-glucosamine + di-trans,poly-cis-Undecaprenyl phosphate <=> N-Acetyl-alpha-D-glucosaminyl-diphospho-ditrans,octacis-undecaprenol + UMP (R12859, EC 2.7.8.33). Catalysed by UDP-GlcNAc:undecaprenyl-phosphate/decaprenyl-phosphate GlcNAc-1-phosphate transferase: wecA (APP7_1616).
* CDP-glycerol + 4-O-[(2R)-1-Glycerophospho]-N-acetyl-beta-D-mannosaminyl-(1->4)-N-acetyl-alpha-D-glucosaminyl-diphospho-ditrans,octacis-undecaprenol => PolyGroP-WTA. n CDP-glycerol + 4-O-[(2R)-1-Glycerophospho]-N-acetyl-beta-D-mannosaminyl-(1->4)-N-acetyl-alpha-D-glucosaminyl-diphospho-ditrans,octacis-undecaprenol <=> n CMP + PolyGroP-WTA (R12861, EC 2.7.8.12). Catalysed by CDP-glycerol glycerophosphotransferase: APP7_1639.
